One subsystem of AGORA2 Streptococcus mutans TCI 191, a genome-scale metabolic model of Streptococcus mutans TCI 191, version 2.01: 8 reactions and 13 genes.

- L-alanine <-> D-alanine in the cytosol. Alanine Racemase (EC 5.1.1.1), encoded by K9I_RS0107920 or WP_002264942.1.
- 2 D-alanine + ATP -> ADP + D-Alanyl-D-alanine + proton + hydrogenphosphate in the cytosol. D-alanine--D-alanine ligase (EC 6.3.2.4), no gene assigned.
- N-acetyl-L-aspartate(2-) + Water -> Acetate + L-aspartate in the cytosol. N-Acetyl-L-Aspartate Amidohydrolase (EC 3.5.1.15), encoded by K9I_RS0107875.
- L-aspartate + ATP + L-citrulline -> AMP + N(omega)-(L-Arginino)succinate + proton + Diphosphate in the cytosol. Argininosuccinate Synthase (EC 6.3.4.5), encoded by K9I_RS0101370 or WP_002293347.1.
- N(omega)-(L-Arginino)succinate <-> L-arginine + Fumarate in the cytosol. Argininosuccinate Lyase (EC 4.3.2.1), encoded by K9I_RS0101375 or WP_002293348.1.
- L-aspartate + ATP + L-glutamine + Water -> AMP + L-asparagine + L-glutamate + proton + Diphosphate in the cytosol. Asparagine Synthase (Glutamine-Hydrolysing) (EC 6.3.5.4), no gene assigned.
- L-asparagine + Water -> L-aspartate + Ammonium in the cytosol. L-Asparagine Amidohydrolase / Cyanoamino Acid Metabolism / Nitrogen Metabolism Ec:3.5.1.1 Ec:3.5.1.38, encoded by WP_002263467.1 or K9I_RS0107905.
- 2-Oxoglutarate + L-aspartate <-> L-glutamate + Oxaloacetate in the cytosol. Aspartate Transaminase (EC 2.6.1.1), encoded by WP_019313298.1 or K9I_RS0105745 or K9I_RS0103490 or K9I_RS0102765.

Subsystem: Alanine and aspartate metabolism